One subsystem of output_orthofinder_from_IAI1 (PaulineGHG/aucomana), a genome-scale metabolic model of an organism or community that the file does not name: 4 reactions and 4 genes.

1. bifunctional hydroxy-methylpyrimidine kinase and hydroxy-phosphomethylpyrimidine kinase
   ATP + 4-amino-2-methyl-5-pyrimidinemethanol -> H+ + ADP + 4-amino-2-methyl-5-(phosphooxymethyl)pyrimidine  (cytosol)
   Genes: (CP000802_1_2542) or (CP000802_1_2229)

2. bifunctional hydroxy-methylpyrimidine kinase and hydroxy-phosphomethylpyrimidine kinase
   4-amino-2-methyl-5-(phosphooxymethyl)pyrimidine + ATP -> 4-amino-2-methyl-5-(diphosphooxymethyl)pyrimidine + ADP  (cytosol)
   Genes: CP000802_1_2229

3. thiamin phosphate synthase (thiamin phosphate pyrophosphorylase)
   4-methyl-5-(2-phosphooxyethyl)thiazole + 4-amino-2-methyl-5-(diphosphooxymethyl)pyrimidine + H+ -> thiamine phosphate + diphosphate  (cytosol)
   Genes: CP000802_1_4228

4. hydoxyethylthiazole kinase
   ATP + 5-(2-hydroxyethyl)-4-methylthiazole -> H+ + ADP + 4-methyl-5-(2-phosphooxyethyl)thiazole  (cytosol)
   Genes: CP000802_1_2230

Subsystem: thiamine salvage IV (yeast)